A KEGG organism pathway
Organism: Methanothermobacter sp. THM-2 (Prokaryotes > Archaea > Methanobacteriota > Methanothermobacter)
The steps and any description are KEGG's general ones. This genome's genes are matched to them by orthology.
Only part of this genome's gene assignments is listed here. (part 1 of 2)

## Reaction sequence 1
1. Pyruvate <=> (S)-2-Acetolactate. (S)-2-Acetolactate + CO2 <=> 2 Pyruvate (R00226, EC 2.2.1.6). Catalysed by acetolactate synthase I/II/III large subunit: FZP68_01805, FZP68_05650; acetolactate synthase I/III small subunit: ilvN (FZP68_01810).
2. (S)-2-Acetolactate <=> 3-Hydroxy-3-methyl-2-oxobutanoic acid (R05071, EC 1.1.1.86). Catalysed by ketol-acid reductoisomerase: ilvC (FZP68_01815).
3. 3-Hydroxy-3-methyl-2-oxobutanoic acid <=> (R)-2,3-Dihydroxy-3-methylbutanoate. (R)-2,3-Dihydroxy-3-methylbutanoate + NADP+ <=> 3-Hydroxy-3-methyl-2-oxobutanoic acid + NADPH + H+ (R04440, EC 1.1.1.86). Catalysed by ketol-acid reductoisomerase: ilvC.
- Alternative to steps 2-3: (S)-2-Acetolactate => (R)-2,3-Dihydroxy-3-methylbutanoate. (R)-2,3-Dihydroxy-3-methylbutanoate + NADP+ <=> (S)-2-Acetolactate + NADPH + H+ (R04439, EC 1.1.1.86). Catalysed by ketol-acid reductoisomerase: ilvC.
4. (R)-2,3-Dihydroxy-3-methylbutanoate <=> 3-Methyl-2-oxobutanoic acid. (R)-2,3-Dihydroxy-3-methylbutanoate <=> 3-Methyl-2-oxobutanoic acid + H2O (R04441, EC 4.2.1.9). Catalysed by dihydroxy-acid dehydratase: ilvD (FZP68_01780).
5. 3-Methyl-2-oxobutanoic acid <=> L-Valine. L-Valine + 2-Oxoglutarate <=> 3-Methyl-2-oxobutanoic acid + L-Glutamate (R01214, EC 2.6.1.42). Catalysed by branched-chain amino acid aminotransferase: ilvE (FZP68_01875).
6. New starting compound: 2-Oxobutanoate <=> (S)-2-Aceto-2-hydroxybutanoate. Pyruvate + 2-Oxobutanoate <=> (S)-2-Aceto-2-hydroxybutanoate + CO2 (R08648, EC 2.2.1.6). Catalysed by acetolactate synthase I/II/III large subunit: FZP68_01805, FZP68_05650; acetolactate synthase I/III small subunit: ilvN.
7. (S)-2-Aceto-2-hydroxybutanoate <=> (R)-3-Hydroxy-3-methyl-2-oxopentanoate (R05069, EC 1.1.1.86). Catalysed by ketol-acid reductoisomerase: ilvC.
8. (R)-3-Hydroxy-3-methyl-2-oxopentanoate <=> (R)-2,3-Dihydroxy-3-methylpentanoate. (R)-2,3-Dihydroxy-3-methylpentanoate + NADP+ <=> (R)-3-Hydroxy-3-methyl-2-oxopentanoate + NADPH + H+ (R05068, EC 1.1.1.86). Catalysed by ketol-acid reductoisomerase: ilvC.
9. (R)-2,3-Dihydroxy-3-methylpentanoate <=> (S)-3-Methyl-2-oxopentanoic acid. (R)-2,3-Dihydroxy-3-methylpentanoate <=> (S)-3-Methyl-2-oxopentanoic acid + H2O (R05070, EC 4.2.1.9). Catalysed by dihydroxy-acid dehydratase: ilvD.
10. (S)-3-Methyl-2-oxopentanoic acid <=> L-Isoleucine. L-Isoleucine + 2-Oxoglutarate <=> (S)-3-Methyl-2-oxopentanoic acid + L-Glutamate (R02199, EC 2.6.1.42). Catalysed by branched-chain amino acid aminotransferase: ilvE.

## Reaction sequence 2
1. L-Aspartate <=> 4-Phospho-L-aspartate. ATP + L-Aspartate <=> ADP + 4-Phospho-L-aspartate (R00480, EC 2.7.2.4). Catalysed by aspartate kinase: FZP68_00615.
2. 4-Phospho-L-aspartate <=> L-Aspartate 4-semialdehyde. L-Aspartate 4-semialdehyde + Orthophosphate + NADP+ <=> 4-Phospho-L-aspartate + NADPH + H+ (R02291, EC 1.2.1.11). Catalysed by aspartate-semialdehyde dehydrogenase: asd (FZP68_00630).
3. L-Aspartate 4-semialdehyde <=> (2S,4S)-4-Hydroxy-2,3,4,5-tetrahydrodipicolinate. L-Aspartate 4-semialdehyde + Pyruvate <=> (2S,4S)-4-Hydroxy-2,3,4,5-tetrahydrodipicolinate + H2O (R10147, EC 4.3.3.7). Catalysed by 4-hydroxy-tetrahydrodipicolinate synthase: FZP68_00620.
4. (2S,4S)-4-Hydroxy-2,3,4,5-tetrahydrodipicolinate <=> 2,3,4,5-Tetrahydrodipicolinate. 2,3,4,5-Tetrahydrodipicolinate + NAD+ + H2O <=> (2S,4S)-4-Hydroxy-2,3,4,5-tetrahydrodipicolinate + NADH + H+ (R04198, EC 1.17.1.8). Catalysed by 4-hydroxy-tetrahydrodipicolinate reductase: dapB (FZP68_00625). Alternatively: 2,3,4,5-Tetrahydrodipicolinate + NADP+ + H2O <=> (2S,4S)-4-Hydroxy-2,3,4,5-tetrahydrodipicolinate + NADPH + H+ (R04199, EC 1.17.1.8). Catalysed by 4-hydroxy-tetrahydrodipicolinate reductase: dapB.
5. 2,3,4,5-Tetrahydrodipicolinate <=> LL-2,6-Diaminoheptanedioate. LL-2,6-Diaminoheptanedioate + 2-Oxoglutarate <=> 2,3,4,5-Tetrahydrodipicolinate + L-Glutamate + H2O (R07613, EC 2.6.1.83). Catalysed by LL-diaminopimelate aminotransferase: FZP68_07425.
6. LL-2,6-Diaminoheptanedioate <=> meso-2,6-Diaminoheptanedioate (R02735, EC 5.1.1.7). Catalysed by diaminopimelate epimerase: FZP68_02350.
7. meso-2,6-Diaminoheptanedioate <=> L-Lysine. meso-2,6-Diaminoheptanedioate <=> L-Lysine + CO2 (R00451, EC 4.1.1.20). Catalysed by diaminopimelate decarboxylase: lysA (FZP68_02345).

## Reaction sequence 3 (genes listed for only part of it)
1. Acetyl-CoA <=> Acetoacetyl-CoA. 2 Acetyl-CoA <=> CoA + Acetoacetyl-CoA (R00238, EC 2.3.1.9). Catalysed by acetyl-CoA C-acetyltransferase: FZP68_00660.
2. Acetoacetyl-CoA + Acetyl-CoA <=> (S)-3-Hydroxy-3-methylglutaryl-CoA. (S)-3-Hydroxy-3-methylglutaryl-CoA + CoA <=> Acetyl-CoA + H2O + Acetoacetyl-CoA (R01978, EC 2.3.3.10). Catalysed by hydroxymethylglutaryl-CoA synthase: FZP68_00665.
3. (S)-3-Hydroxy-3-methylglutaryl-CoA <=> (R)-Mevalonate. (R)-Mevalonate + CoA + 2 NADP+ <=> (S)-3-Hydroxy-3-methylglutaryl-CoA + 2 NADPH + 2 H+ (R02082, EC 1.1.1.34). Catalysed by hydroxymethylglutaryl-CoA reductase (NADPH): hmgA (FZP68_04910).
4. (R)-Mevalonate <=> (R)-5-Phosphomevalonate. ATP + (R)-Mevalonate <=> ADP + (R)-5-Phosphomevalonate (R02245, EC 2.7.1.36). Catalysed by mevalonate kinase: mvk (FZP68_07390).
5. (R)-5-Phosphomevalonate <=> trans-Anhydromevalonate 5-phosphate. (R)-5-Phosphomevalonate <=> trans-Anhydromevalonate 5-phosphate + H2O (R12894, EC 4.2.1.182). Catalysed by phosphomecalonate degydratase small subunit: FZP68_01415; phosphomecalonate degydratase large subunit: FZP68_01915.
6. trans-Anhydromevalonate 5-phosphate <=> Isopentenyl phosphate. trans-Anhydromevalonate 5-phosphate <=> Isopentenyl phosphate + CO2 (R12895, EC 4.1.1.126). Catalysed by flavin prenyltransferase: FZP68_07690; anhydromevalonate phosphate decarboxylase: FZP68_02040.
7. From the product of step 3: (R)-Mevalonate <=> (R)-Mevalonate 3-phosphate. Reaction R10779.
8. (R)-Mevalonate 3-phosphate <=> (R)-Mevalonate 3,5-bisphosphate. Reaction R10780.
9. (R)-Mevalonate 3,5-bisphosphate <=> Isopentenyl phosphate. Reaction R10781.
10. Isopentenyl phosphate <=> Isopentenyl diphosphate. ATP + Isopentenyl phosphate <=> ADP + Isopentenyl diphosphate (R10093, EC 2.7.4.26). Catalysed by isopentenyl phosphate kinase: FZP68_07395.
11. Isopentenyl diphosphate <=> Dimethylallyl diphosphate (R01123, EC 5.3.3.2). Catalysed by isopentenyl-diphosphate Delta-isomerase: FZP68_07400.

## Reaction sequence 4
1. D-Glucose 1-phosphate <=> dTDP-glucose. dTTP + D-Glucose 1-phosphate <=> Diphosphate + dTDP-glucose (R02328, EC 2.7.7.24). Catalysed by glucose-1-phosphate thymidylyltransferase: rfbA (FZP68_06530); UDP-N-acetylglucosamine diphosphorylase / glucose-1-phosphate thymidylyltransferase / UDP-N-acetylgalactosamine diphosphorylase / glucosamine-1-phosphate N-acetyltransferase / galactosamine-1-phosphate N-acetyltransferase: FZP68_05585.
2. dTDP-glucose <=> dTDP-4-oxo-6-deoxy-D-glucose. dTDP-glucose <=> dTDP-4-oxo-6-deoxy-D-glucose + H2O (R06513, EC 4.2.1.46). Catalysed by dTDP-glucose 4,6-dehydratase: rfbB (FZP68_06520), FZP68_08680.
3. dTDP-4-oxo-6-deoxy-D-glucose <=> dTDP-4-dehydro-beta-L-rhamnose (R06514, EC 5.1.3.13). Catalysed by dTDP-4-dehydrorhamnose 3,5-epimerase: rfbC (FZP68_06525).
4. dTDP-4-dehydro-beta-L-rhamnose <=> dTDP-L-rhamnose. dTDP-L-rhamnose + NADP+ <=> dTDP-4-dehydro-beta-L-rhamnose + NADPH + H+ (R02777, EC 1.1.1.133). Catalysed by dTDP-4-dehydrorhamnose reductase: rfbD (FZP68_06535).

## Reaction sequence 5
1. Dimethylallyl diphosphate + Isopentenyl diphosphate <=> Geranyl diphosphate. Dimethylallyl diphosphate + Isopentenyl diphosphate <=> Diphosphate + Geranyl diphosphate (R01658, EC 2.5.1.1). Catalysed by geranylgeranyl diphosphate synthase, type I: FZP68_07410.
2. Geranyl diphosphate + Isopentenyl diphosphate <=> trans,trans-Farnesyl diphosphate. Geranyl diphosphate + Isopentenyl diphosphate <=> Diphosphate + trans,trans-Farnesyl diphosphate (R02003, EC 2.5.1.10). Catalysed by geranylgeranyl diphosphate synthase, type I: FZP68_07410.
3. trans,trans-Farnesyl diphosphate + Isopentenyl diphosphate <=> Geranylgeranyl diphosphate. trans,trans-Farnesyl diphosphate + Isopentenyl diphosphate <=> Diphosphate + Geranylgeranyl diphosphate (R02061, EC 2.5.1.29). Catalysed by geranylgeranyl diphosphate synthase, type I: FZP68_07410.

## Reaction sequence 6 (genes listed for only part of it)
1. 5-Phospho-alpha-D-ribose 1-diphosphate <=> 1-(5-Phospho-D-ribosyl)-ATP. 1-(5-Phospho-D-ribosyl)-ATP + Diphosphate <=> ATP + 5-Phospho-alpha-D-ribose 1-diphosphate (R01071, EC 2.4.2.17). Catalysed by ATP phosphoribosyltransferase: FZP68_01525.
2. 1-(5-Phospho-D-ribosyl)-ATP <=> Phosphoribosyl-AMP. 1-(5-Phospho-D-ribosyl)-ATP + H2O <=> Phosphoribosyl-AMP + Diphosphate (R04035, EC 3.6.1.31). Catalysed by phosphoribosyl-ATP pyrophosphohydrolase: FZP68_02590.
3. Phosphoribosyl-AMP <=> 5-(5-Phospho-D-ribosylaminoformimino)-1-(5-phosphoribosyl)-imidazole-4-carboxamide. Phosphoribosyl-AMP + H2O <=> 5-(5-Phospho-D-ribosylaminoformimino)-1-(5-phosphoribosyl)-imidazole-4-carboxamide (R04037, EC 3.5.4.19). Catalysed by phosphoribosyl-AMP cyclohydrolase: hisI (FZP68_08170).
4. 5-(5-Phospho-D-ribosylaminoformimino)-1-(5-phosphoribosyl)-imidazole-4-carboxamide <=> N-(5'-Phospho-D-1'-ribulosylformimino)-5-amino-1-(5''-phospho-D-ribosyl)-4-imidazolecarboxamide (R04640, EC 5.3.1.16). Catalysed by phosphoribosylformimino-5-aminoimidazole carboxamide ribotide isomerase: FZP68_00415, FZP68_01275.
5. N-(5'-Phospho-D-1'-ribulosylformimino)-5-amino-1-(5''-phospho-D-ribosyl)-4-imidazolecarboxamide <=> D-erythro-1-(Imidazol-4-yl)glycerol 3-phosphate. N-(5'-Phospho-D-1'-ribulosylformimino)-5-amino-1-(5''-phospho-D-ribosyl)-4-imidazolecarboxamide + L-Glutamine <=> D-erythro-1-(Imidazol-4-yl)glycerol 3-phosphate + 1-(5'-Phosphoribosyl)-5-amino-4-imidazolecarboxamide + L-Glutamate (R04558, EC 4.3.2.10). Catalysed by imidazole glycerol-phosphate synthase subunit HisH: hisH (FZP68_01445).
6. D-erythro-1-(Imidazol-4-yl)glycerol 3-phosphate <=> 3-(Imidazol-4-yl)-2-oxopropyl phosphate. D-erythro-1-(Imidazol-4-yl)glycerol 3-phosphate <=> 3-(Imidazol-4-yl)-2-oxopropyl phosphate + H2O (R03457, EC 4.2.1.19). Catalysed by imidazoleglycerol-phosphate dehydratase: hisB (FZP68_01700).
7. 3-(Imidazol-4-yl)-2-oxopropyl phosphate <=> L-Histidinol phosphate. L-Histidinol phosphate + 2-Oxoglutarate <=> 3-(Imidazol-4-yl)-2-oxopropyl phosphate + L-Glutamate (R03243, EC 2.6.1.9). Catalysed by histidinol-phosphate aminotransferase: FZP68_05575.
8. L-Histidinol phosphate <=> L-Histidinol. Reaction R03013.
9. L-Histidinol <=> L-Histidinal. L-Histidinol + NAD+ <=> L-Histidinal + NADH + H+ (R03012, EC 1.1.1.23). Catalysed by histidinol dehydrogenase: hisD (FZP68_08065).
10. L-Histidinal <=> L-Histidine. L-Histidinal + H2O + NAD+ <=> L-Histidine + NADH + H+ (R01163, EC 1.1.1.23). Catalysed by histidinol dehydrogenase: hisD.

## Reaction sequence 7
1. Chorismate <=> Anthranilate. Chorismate + Ammonia <=> Anthranilate + Pyruvate + H2O (R00985, EC 4.1.3.27). Catalysed by anthranilate synthase component I: trpE (FZP68_05870). Alternatively: Chorismate + L-Glutamine <=> Anthranilate + Pyruvate + L-Glutamate (R00986, EC 4.1.3.27). Catalysed by anthranilate synthase component I: trpE.
2. Anthranilate <=> N-(5-Phospho-D-ribosyl)anthranilate. N-(5-Phospho-D-ribosyl)anthranilate + Diphosphate <=> Anthranilate + 5-Phospho-alpha-D-ribose 1-diphosphate (R01073, EC 2.4.2.18). Catalysed by anthranilate phosphoribosyltransferase: trpD (FZP68_05900).
3. N-(5-Phospho-D-ribosyl)anthranilate <=> 1-(2-Carboxyphenylamino)-1-deoxy-D-ribulose 5-phosphate (R03509, EC 5.3.1.24). Catalysed by phosphoribosylanthranilate isomerase: FZP68_05885.
4. 1-(2-Carboxyphenylamino)-1-deoxy-D-ribulose 5-phosphate <=> Indoleglycerol phosphate. 1-(2-Carboxyphenylamino)-1-deoxy-D-ribulose 5-phosphate <=> Indoleglycerol phosphate + CO2 + H2O (R03508, EC 4.1.1.48). Catalysed by indole-3-glycerol phosphate synthase: FZP68_05880.
5. Indoleglycerol phosphate <=> L-Tryptophan. L-Serine + Indoleglycerol phosphate <=> L-Tryptophan + D-Glyceraldehyde 3-phosphate + H2O (R02722, EC 4.2.1.20). Catalysed by tryptophan synthase alpha chain: trpA (FZP68_05895); tryptophan synthase beta chain: trpB (FZP68_05890).

## Reaction sequence 8 (genes listed for only part of it)
1. L-Glutamyl-tRNA(Glu) <=> (S)-4-Amino-5-oxopentanoate. L-Glutamyl-tRNA(Glu) + NADPH + H+ <=> (S)-4-Amino-5-oxopentanoate + tRNA(Glu) + NADP+ (R04109, EC 1.2.1.70). Catalysed by glutamyl-tRNA reductase: FZP68_03980.
2. (S)-4-Amino-5-oxopentanoate <=> 5-Aminolevulinate. Reaction R02272.
3. 5-Aminolevulinate <=> Porphobilinogen. 2 5-Aminolevulinate <=> Porphobilinogen + 2 H2O (R00036, EC 4.2.1.24). Catalysed by porphobilinogen synthase: hemB (FZP68_00900).
4. Porphobilinogen <=> Hydroxymethylbilane. 4 Porphobilinogen + H2O <=> Hydroxymethylbilane + 4 Ammonia (R00084, EC 2.5.1.61). Catalysed by hydroxymethylbilane synthase: hemC (FZP68_00270).
5. Hydroxymethylbilane <=> Uroporphyrinogen III. Hydroxymethylbilane <=> Uroporphyrinogen III + H2O (R03165, EC 4.2.1.75). Catalysed by uroporphyrinogen-III synthase: FZP68_07790.
6. Uroporphyrinogen III <=> Precorrin 2. 2 S-Adenosyl-L-methionine + Uroporphyrinogen III <=> 2 S-Adenosyl-L-homocysteine + Precorrin 2 (R03194, EC 2.1.1.107). Catalysed by uroporphyrin-III C-methyltransferase: cobA (FZP68_07795).
7. Precorrin 2 <=> Sirohydrochlorin. Precorrin 2 + NAD+ <=> Sirohydrochlorin + NADH + H+ (R03947, EC 1.3.1.76). Catalysed by precorrin-2 dehydrogenase: FZP68_03975.
8. Sirohydrochlorin <=> Siroheme. Reaction R02864.

## Reaction sequence 9 (genes listed for only part of it)
1. Phosphoenolpyruvate + D-Erythrose 4-phosphate <=> 2-Dehydro-3-deoxy-D-arabino-heptonate 7-phosphate. Reaction R01826.
2. 2-Dehydro-3-deoxy-D-arabino-heptonate 7-phosphate <=> 3-Dehydroquinate. Reaction R03083.
3. 3-Dehydroquinate <=> 3-Dehydroshikimate. 3-Dehydroquinate <=> 3-Dehydroshikimate + H2O (R03084, EC 4.2.1.10). Catalysed by 3-dehydroquinate dehydratase I: aroD (FZP68_04925).
4. 3-Dehydroshikimate <=> Shikimate. Shikimate + NADP+ <=> 3-Dehydroshikimate + NADPH + H+ (R02413, EC 1.1.1.25). Catalysed by shikimate dehydrogenase: FZP68_08155.
5. Shikimate <=> Shikimate 3-phosphate. ATP + Shikimate <=> ADP + Shikimate 3-phosphate (R02412, EC 2.7.1.71). Catalysed by shikimate kinase: FZP68_00600.
6. Shikimate 3-phosphate <=> 5-O-(1-Carboxyvinyl)-3-phosphoshikimate. Phosphoenolpyruvate + Shikimate 3-phosphate <=> Orthophosphate + 5-O-(1-Carboxyvinyl)-3-phosphoshikimate (R03460, EC 2.5.1.19). Catalysed by 3-phosphoshikimate 1-carboxyvinyltransferase: aroA (FZP68_00795).
7. 5-O-(1-Carboxyvinyl)-3-phosphoshikimate <=> Chorismate. 5-O-(1-Carboxyvinyl)-3-phosphoshikimate <=> Chorismate + Orthophosphate (R01714, EC 4.2.3.5). Catalysed by chorismate synthase: aroC (FZP68_00880).

## Reaction sequence 10 (genes listed for only part of it)
1. L-Aspartate <=> 4-Phospho-L-aspartate. Reaction R00480 (FZP68_00615), as in step 1 of reaction sequence 2.
2. 4-Phospho-L-aspartate <=> L-Aspartate 4-semialdehyde. Reaction R02291 (asd), as in step 2 of reaction sequence 2.
3. L-Aspartate 4-semialdehyde <=> L-Homoserine. L-Homoserine + NAD+ <=> L-Aspartate 4-semialdehyde + NADH + H+ (R01773, EC 1.1.1.3). Catalysed by homoserine dehydrogenase: FZP68_02835, FZP68_08875. Alternatively: L-Homoserine + NADP+ <=> L-Aspartate 4-semialdehyde + NADPH + H+ (R01775, EC 1.1.1.3). Catalysed by homoserine dehydrogenase: FZP68_02835, FZP68_08875.
4. L-Homoserine <=> O-Phospho-L-homoserine. Reaction R01771.
5. O-Phospho-L-homoserine <=> L-Threonine. O-Phospho-L-homoserine + H2O <=> L-Threonine + Orthophosphate (R01466, EC 4.2.3.1). Catalysed by threonine synthase: FZP68_08210.

## Reaction sequence 11 (genes listed for only part of it)
1. Ammonia <=> L-Glutamine. ATP + L-Glutamate + Ammonia <=> ADP + Orthophosphate + L-Glutamine (R00253, EC 6.3.1.2). Catalysed by glutamine synthetase: glnA (FZP68_05490).
2. L-Glutamine <=> Carbamoyl phosphate. 2 ATP + L-Glutamine + HCO3- + H2O <=> 2 ADP + Orthophosphate + L-Glutamate + Carbamoyl phosphate (R00575, EC 6.3.5.5). Catalysed by carbamoyl-phosphate synthase large subunit: carB (FZP68_04055); carbamoyl-phosphate synthase small subunit: carA (FZP68_04050).
3. Carbamoyl phosphate <=> L-Citrulline. Carbamoyl phosphate + L-Ornithine <=> Orthophosphate + L-Citrulline (R01398, EC 2.1.3.3). Catalysed by ornithine carbamoyltransferase: argF (FZP68_01795).
4. L-Citrulline <=> N-(L-Arginino)succinate. ATP + L-Citrulline + L-Aspartate <=> AMP + Diphosphate + N-(L-Arginino)succinate (R01954, EC 6.3.4.5). Catalysed by argininosuccinate synthase: FZP68_02725.
5. N-(L-Arginino)succinate <=> L-Arginine. N-(L-Arginino)succinate <=> Fumarate + L-Arginine (R01086, EC 4.3.2.1). Catalysed by argininosuccinate lyase: argH (FZP68_08290).
6. L-Arginine <=> CO2 + Ammonia. Reaction R13308.

## Reaction sequence 12 (genes listed for only part of it)
1. Lycopene <=> Dihydroisopentenyldehydrorhodopin. Reaction R12285.
2. Dihydroisopentenyldehydrorhodopin <=> Isopentenyldehydrorhodopin. Dihydroisopentenyldehydrorhodopin + Acceptor <=> Isopentenyldehydrorhodopin + Reduced acceptor (R12708, EC 1.3.99.37). Catalysed by 1-hydroxy-2-isopentenylcarotenoid 3,4-desaturase: crtI (FZP68_06595).
3. Isopentenyldehydrorhodopin <=> Dihydrobisanhydrobacterioruberin. Reaction R12286.
4. Dihydrobisanhydrobacterioruberin <=> Bisanhydrobacterioruberin. Dihydrobisanhydrobacterioruberin + Acceptor <=> Bisanhydrobacterioruberin + Reduced acceptor (R12709, EC 1.3.99.37). Catalysed by 1-hydroxy-2-isopentenylcarotenoid 3,4-desaturase: crtI.
5. Bisanhydrobacterioruberin <=> Monoanhydrobacterioruberin. Monoanhydrobacterioruberin <=> Bisanhydrobacterioruberin + H2O (R12712, EC 4.2.1.161). Catalysed by bisanhydrobacterioruberin hydratase: FZP68_06610.
6. Monoanhydrobacterioruberin <=> Bacterioruberin. Bacterioruberin <=> Monoanhydrobacterioruberin + H2O (R12711, EC 4.2.1.161). Catalysed by bisanhydrobacterioruberin hydratase: FZP68_06610.

## Reaction sequence 13
1. Chorismate <=> Prephenate (R01715, EC 5.4.99.5). Catalysed by chorismate mutase: FZP68_00605.
2. Prephenate <=> Phenylpyruvate. Prephenate <=> Phenylpyruvate + H2O + CO2 (R01373, EC 4.2.1.51). Catalysed by prephenate dehydratase: pheA (FZP68_02905).
3. Phenylpyruvate <=> L-Phenylalanine. L-Phenylalanine + 2-Oxoglutarate <=> Phenylpyruvate + L-Glutamate (R00694, EC 2.6.1.1, 2.6.1.9). Catalysed by aspartate aminotransferase: FZP68_06055; histidinol-phosphate aminotransferase: FZP68_05575.

## Further reactions
- Geranylgeranyl diphosphate <=> Prephytoene diphosphate. 2 Geranylgeranyl diphosphate <=> Diphosphate + Prephytoene diphosphate (R02065, EC 2.5.1.32). Catalysed by 15-cis-phytoene synthase: FZP68_06600.
- Prephytoene diphosphate <=> 15-cis-Phytoene. Prephytoene diphosphate <=> Diphosphate + 15-cis-Phytoene (R04218, EC 2.5.1.32). Catalysed by 15-cis-phytoene synthase: FZP68_06600.
- L-Glutamate <=> L-Glutamyl-tRNA(Glu). tRNA(Glu) + L-Glutamate + ATP <=> L-Glutamyl-tRNA(Glu) + Diphosphate + AMP (R05578, EC 6.1.1.17). Catalysed by glutamyl-tRNA synthetase: gltX (FZP68_07415).
- 2-Phosphoglycolate <=> Glycolate. 2-Phosphoglycolate + H2O <=> Glycolate + Orthophosphate (R01334, EC 3.1.3.18). Catalysed by phosphoglycolate phosphatase: FZP68_03655.
- Glycine <=> L-Serine. 5,10-Methylenetetrahydrofolate + Glycine + H2O <=> Tetrahydrofolate + L-Serine (R00945, EC 2.1.2.1). Catalysed by glycine hydroxymethyltransferase: FZP68_02105.
- Glycine <=> Ammonia. Glycine + Tetrahydrofolate + NAD+ <=> 5,10-Methylenetetrahydrofolate + Ammonia + CO2 + NADH + H+ (R01221, EC 1.4.1.27). Catalysed by dihydrolipoyl dehydrogenase: FZP68_05855.
- D-Ribulose 5-phosphate <=> L-3,4-Dihydroxybutan-2-one 4-phosphate. D-Ribulose 5-phosphate <=> L-3,4-Dihydroxybutan-2-one 4-phosphate + Formate (R07281, EC 4.1.99.12). Catalysed by 3,4-dihydroxy 2-butanone 4-phosphate synthase: ribB (FZP68_01555).
- 5-Amino-6-(1-D-ribitylamino)uracil + L-3,4-Dihydroxybutan-2-one 4-phosphate <=> 6,7-Dimethyl-8-(D-ribityl)lumazine. 5-Amino-6-(1-D-ribitylamino)uracil + L-3,4-Dihydroxybutan-2-one 4-phosphate <=> 6,7-Dimethyl-8-(D-ribityl)lumazine + 2 H2O + Orthophosphate (R04457, EC 2.5.1.78). Catalysed by 6,7-dimethyl-8-ribityllumazine synthase: FZP68_02060.
- 6,7-Dimethyl-8-(D-ribityl)lumazine <=> Riboflavin. 2 6,7-Dimethyl-8-(D-ribityl)lumazine <=> Riboflavin + 5-Amino-6-(1-D-ribitylamino)uracil (R00066, EC 2.5.1.9). Catalysed by riboflavin synthase: ribC (FZP68_07625).
- FMN <=> FAD. ATP + FMN <=> Diphosphate + FAD (R00161, EC 2.7.7.2). Catalysed by FAD synthetase: FZP68_00410.
- 1,4-Dihydroxy-2-naphthoate + all-trans-Polyprenyl diphosphate <=> Demethylmenaquinol. all-trans-Polyprenyl diphosphate + 1,4-Dihydroxy-2-naphthoate <=> Demethylmenaquinol + Diphosphate + CO2 (R10757, EC 2.5.1.74). Catalysed by 1,4-dihydroxy-2-naphthoate polyprenyltransferase: FZP68_06585.
- 4-Hydroxy-3-polyprenylbenzoate <=> 2-Polyprenylphenol. 2-Polyprenylphenol + CO2 <=> 4-Hydroxy-3-polyprenylbenzoate (R04985, EC 4.1.1.98). Catalysed by flavin prenyltransferase: FZP68_07690.
- D-Mannose 6-phosphate <=> D-Mannose 1-phosphate (R01818, EC 5.4.2.8). Catalysed by phosphomannomutase / phosphoglucomutase: glmM (FZP68_05560).
- D-Mannose 1-phosphate <=> GDP-mannose. GTP + D-Mannose 1-phosphate <=> Diphosphate + GDP-mannose (R00885, EC 2.7.7.13). Catalysed by mannose-1-phosphate guanylyltransferase: FZP68_06395.
- Indoleglycerol phosphate <=> Indole. Indoleglycerol phosphate <=> Indole + D-Glyceraldehyde 3-phosphate (R02340, EC 4.2.1.20). Catalysed by tryptophan synthase alpha chain: trpA; tryptophan synthase beta chain: trpB.

Name of this pathway: Biosynthesis of secondary metabolites - Methanothermobacter sp. THM-2
KEGG pathway metj01110
Class: Pathway map
